# Cardiolipin Biosynthesis CL(i-12:0/a-13:0/15:0/i-21:0) (SMP0350469)

Organism: Homo sapiens
Category: Metabolite Pathway / Metabolic

## Description
Cardiolipin (CL) is an important component of the inner mitochondrial membrane where it constitutes about 20% of the total lipid composition. It is essential for the optimal function of numerous enzymes that are involved in mitochondrial energy metabolism (Wikipedia). Cardiolipin biosynthesis occurs mainly in the mitochondria, but there also exists an alternative synthesis route for CDP-diacylglycerol that takes place in the endoplasmic reticulum. This second route may supplement this pathway. All membrane-localized enzymes are coloured dark green in the image. First, dihydroxyacetone phosphate (or glycerone phosphate) from glycolysis is used by the cytosolic enzyme glycerol-3-phosphate dehydrogenase [NAD(+)] to synthesize sn-glycerol 3-phosphate. Second, the mitochondrial outer membrane enzyme glycerol-3-phosphate acyltransferase esterifies an acyl-group to the sn-1 position of sn-glycerol 3-phosphate to form 1-acyl-sn-glycerol 3-phosphate (lysophosphatidic acid or LPA). Third, the enzyme 1-acyl-sn-glycerol-3-phosphate acyltransferase converts LPA into phosphatidic acid (PA or 1,2-diacyl-sn-glycerol 3-phosphate) by esterifying an acyl-group to the sn-2 position of the glycerol backbone. PA is then transferred to the inner mitochondrial membrane to continue cardiolipin synthesis. Fourth, magnesium-dependent phosphatidate cytidylyltransferase catalyzes the conversion of PA into CDP-diacylglycerol. Fifth, CDP-diacylglycerol--glycerol-3-phosphate 3-phosphatidyltransferase synthesizes phosphatidylglycerophosphate (PGP). Sixth, phosphatidylglycerophosphatase and protein-tyrosine phosphatase dephosphorylates PGP to form phosphatidylglycerol (PG). Last, cardiolipin synthase catalyzes the synthesis of cardiolipin by transferring a phosphatidyl group from a second CDP-diacylglycerol to PG. It requires a divalent metal cation cofactor.

## Reactions among these elements
1. Dihydroxyacetone phosphate + NADH => Glycerol 3-phosphate + NAD; catalyst: Glycerol-3-phosphate dehydrogenase [NAD(+)], cytoplasmic (GPD1)
2. Isododecanoyl-CoA + Glycerol 3-phosphate => Coenzyme A + LysoPA(i-12:0/0:0); catalyst: Glycerol-3-phosphate acyltransferase (GPAM)
3. LysoPA(i-12:0/0:0) + Anteisotridecanoyl-CoA => PA(i-12:0/a-13:0) + Coenzyme A; catalyst: 1-Acyl-sn-glycerol-3-phosphate acyltransferase epsilon (AGPAT5)
4. Cytidine triphosphate + PA(i-12:0/a-13:0) => Pyrophosphate + CDP-DG(i-12:0/a-13:0); catalyst: Phosphatidate cytidylyltransferase 2 (CDS2)
5. CDP-DG(i-12:0/a-13:0) + Glycerol 3-phosphate => PGP(i-12:0/a-13:0) + Cytidine monophosphate; catalyst: CDP-diacylglycerol--glycerol-3-phosphate 3-phosphatidyltransferase, mitochondrial (PGS1)

## Proteins
Glycerol-3-phosphate dehydrogenase [NAD(+)], cytoplasmic (GPD1, P21695); 1-Acyl-sn-glycerol-3-phosphate acyltransferase epsilon (AGPAT5, Q9NUQ2); Phosphatidate cytidylyltransferase 2 (CDS2, O95674); CDP-diacylglycerol--glycerol-3-phosphate 3-phosphatidyltransferase, mitochondrial (PGS1, Q32NB8); Phosphatidylglycerophosphatase and protein-tyrosine phosphatase 1 (PTPMT1, Q8WUK0); Cardiolipin synthase (CRLS1, Q9UJA2); Glycerol-3-phosphate acyltransferase

## Genes in the diagram
GPAM

## Metabolites
Anteisotridecanoyl-CoA; CDP-DG(i-12:0/a-13:0); Coenzyme A; Cytidine monophosphate; Cytidine triphosphate; Dihydroxyacetone phosphate; Glycerol 3-phosphate; Hydrogen Ion; Isododecanoyl-CoA; LysoPA(i-12:0/0:0); NAD; NADH; PA(i-12:0/a-13:0); PG(16:0/16:0); PGP(i-12:0/a-13:0); Phosphate; Pyrophosphate; Water

## References
PMID 16678169, PMID 21173190, PMID 22409430, PMID 18238778, PMID 24549054, PMID 7772607, PMID 14702039, PMID 17974005